BPE_RA7 (Devlin-Moyer/macaw): pyrimidine deoxyribonucleotides de novo biosynthesis I
Organism: an organism or community that the file does not name
7 reactions and 5 genes.

reaction | equation | compartment | EC | gene rule | PMID
dUDP kinase | ATP + dUDP → ADP + dUTP | system | 2.7.4.6 | BP2202 | -
deoxyuridine 5'-triphosphate nucleotidohydrolase;dUTPase;dUTP pyrophosphohydrolase;deoxyuridine triphosphatase;dUTP diphosphatase | dUTP + H2O → dUMP + diphosphate + H+ | system | 3.6.1.23, 3.6.1.9 | BP2578 | -
thymidylate synthase;dTMP synthase;5,10-methylenetetrahydrofolate:dUMP C-methyltransferase | dUMP + (-)CH2H4folate → DIHYDROFOLATE-GLU-N + dTMP | system | 2.1.1.45 | BP3154 | -
thymidylate kinase;dTMP kinase | ATP + dTMP → ADP + dTDP | system | 2.7.4.12, 2.7.4.13, 2.7.4.9 | BP1847 | -
dTDP kinase | ATP + dTDP → ADP + dTTP | system | 2.7.4.6 | BP2202 | -
CDP reductase | CDP + Red-Thioredoxin → dCDP + Ox-Thioredoxin + H2O | system | 1.17.4.1 | BP2983 | -
dCDP kinase | ATP + dCDP → ADP + dCTP | system | 2.7.4.6 | BP2202 | -

Genes: BP2202, BP1847, BP2983, BP2578, BP3154